Zeatin biosynthesis in Chlamydia trachomatis IU824
Subsystem of Path2Models BMID000000142245, a genome-scale metabolic model of Chlamydia trachomatis IU824. It holds 1 reaction and 1 gene.
The model assigns no subsystems; reactions are grouped by the KEGG pathway of their KEGG reaction, so a group may be only a fragment of its pathway. Arrows are two-way because the pipeline did not curate directions.

- Dimethylallyl diphosphate + polynucleotide ⇌ diphosphate(3-) + tRNA containing 6-isopentenyladenosine in the intracellular. delta2-isopentenyl-diphosphate:tRNA isopentenyltransferase (EC 2.5.1.75, 2.5.1.8), encoded by BN197_7761.